bin52.mdl (vicru93/Community-scale-metabolic-modelling-in-AD): Glycerophospholipid metabolism
Organism: an organism or community that the file does not name
69 reactions and 13 genes.
The model file names no subsystems; reactions are grouped by the subsystem or pathway that their identifiers have in BiGG, VMH, KEGG or MetaCyc, so a group may be only a fragment of its pathway.

reaction | equation | compartment | EC | gene rule | PMID
Lysophospholipase L1 (2-acylglycerophosphoethanolamine, n-C16:1) (periplasm) | H2O + 1-Acyl-sn-glycero-3-phosphoethanolamine hexadec-9-enoyl <-> H+ + Glycerophosphoethanolamine + hexadecenoate | cytosol | 3.1.1.5 | bin52.fa_assembly.RAST.CDS.164 | -
Lysophospholipase L2 (2-acylglycerophosphoethanolamine, n-C12:0) | H2O + 2-Acyl-sn-glycero-3-phosphoethanolamine dodecanoyl <-> H+ + Glycerophosphoethanolamine + ddca | cytosol | 3.1.1.5 | bin52.fa_assembly.RAST.CDS.164 | -
Lysophospholipase L1 (2-acylglycerophosphoethanolamine, n-C18:1) (periplasm) | H2O + L-2-Lysophosphatidylethanolamine <-> H+ + Glycerophosphoethanolamine + octadecenoate | cytosol | 3.1.1.5 | bin52.fa_assembly.RAST.CDS.164 | -
Lysophospholipase L2 (2-acylglycerophosphoethanolamine, n-C16:0) | H2O + 2-Acyl-sn-glycero-3-phosphoethanolamine (n-C16:0) <-> H+ + Palmitate + Glycerophosphoethanolamine | cytosol | 3.1.1.5 | bin52.fa_assembly.RAST.CDS.164 | -
Lysophospholipase L1 (2-acylglycerophosphotidate, n-C16:0) (periplasm) | H2O + 1-hexadecanoyl-sn-glycerol 3-phosphate <-> 2 H+ + Glycerol-3-phosphate + Palmitate | cytosol | 3.1.1.5 | bin52.fa_assembly.RAST.CDS.164 | -
Lysophospholipase L2 (2-acylglycerophosphotidate, n-C12:0) | H2O + 2-dodecanoyl-sn-glycerol 3-phosphate <-> 2 H+ + Glycerol-3-phosphate + ddca | cytosol | 3.1.1.5 | bin52.fa_assembly.RAST.CDS.164 | -
Lysophospholipase L1 (2-acylglycerophosphotidate, n-C12:0) (periplasm) | H2O + 1-dodecanoyl-sn-glycerol 3-phosphate <-> H+ + Glycerol-3-phosphate + ddca | cytosol | 3.1.1.5 | bin52.fa_assembly.RAST.CDS.164 | -
Lysophospholipase L2 (2-acylglycerophosphotidate, n-C18:1) | H2O + 2-octadec-11-enoyl-sn-glycerol 3-phosphate <-> 2 H+ + Glycerol-3-phosphate + octadecenoate | cytosol | 3.1.1.5 | bin52.fa_assembly.RAST.CDS.164 | -
Lysophospholipase L1 (2-acylglycerophosphotidate, n-C18:1) (periplasm) | H2O + 1-octadec-11-enoyl-sn-glycerol 3-phosphate <-> 2 H+ + Glycerol-3-phosphate + octadecenoate | cytosol | 3.1.1.5 | bin52.fa_assembly.RAST.CDS.164 | -
sn-Glycerol-3-phosphate:NADP+ 2-oxidoreductase | NADP + Glycerol-3-phosphate <-> NADPH + H+ + Glycerone-phosphate | cytosol | 1.1.1.94 | bin52.fa_assembly.RAST.CDS.294 and bin52.fa_assembly.RAST.CDS.294_mRNA | -
sn-Glycerol-3-phosphate:NAD+ 2-oxidoreductase | NAD + Glycerol-3-phosphate <-> NADH + H+ + Glycerone-phosphate | cytosol | 1.1.1.94, 1.1.1.8 | bin52.fa_assembly.RAST.CDS.294 and bin52.fa_assembly.RAST.CDS.294_mRNA | -
Phosphatidylglycerol synthase (n-C16:0) | Glycerol-3-phosphate + CDP-1,2-dihexadecanoylglycerol <-> CMP + Phosphatidylglycerophosphate dihexadecanoyl | cytosol | 2.7.8.5 | bin52.fa_assembly.RAST.CDS.408_mRNA and bin52.fa_assembly.RAST.CDS.408 | -
Phosphatidylglycerol synthase (n-C18:1) | Glycerol-3-phosphate + CDP-1,2-dioctadec-11-enoylglycerol <-> CMP + Phosphatidylglycerophosphate dioctadec-11-enoyl | cytosol | 2.7.8.5 | bin52.fa_assembly.RAST.CDS.408_mRNA and bin52.fa_assembly.RAST.CDS.408 | -
Lysophospholipase L2 (2-acylglycerophosphotidate, n-C18:0) | H2O + 2-octadecanoyl-sn-glycerol 3-phosphate <-> 2 H+ + Glycerol-3-phosphate + ocdca | cytosol | 3.1.1.5 | bin52.fa_assembly.RAST.CDS.164 | -
Lysophospholipase L1 (2-acylglycerophosphotidate, n-C18:0) (periplasm) | H2O + 1-octadecanoyl-sn-glycerol 3-phosphate <-> H+ + Glycerol-3-phosphate + ocdca | cytosol | 3.1.1.5 | bin52.fa_assembly.RAST.CDS.164 | -
Lysophospholipase L2 (2-acylglycerophosphotidate, n-C16:1) | H2O + 2-hexadec-9-enoyl-sn-glycerol 3-phosphate <-> 2 H+ + Glycerol-3-phosphate + hexadecenoate | cytosol | 3.1.1.5 | bin52.fa_assembly.RAST.CDS.164 | -
Phosphatidylglycerol synthase (n-C18:0) | Glycerol-3-phosphate + CDP-1,2-dioctadecanoylglycerol <-> CMP + Phosphatidylglycerophosphate dioctadecanoyl | cytosol | 2.7.8.5 | bin52.fa_assembly.RAST.CDS.408_mRNA and bin52.fa_assembly.RAST.CDS.408 | -
phosphatidylglycerol phosphate phosphatase (n-C18:0) | H2O + Phosphatidylglycerophosphate dioctadecanoyl -> Phosphate + H+ + Phosphatidylglycerol dioctadecanoyl | cytosol | 3.1.3.27 | - | -
Lysophospholipase L2 (2-acylglycerophosphotidate, n-C16:0) | H2O + 2-hexadecanoyl-sn-glycerol 3-phosphate <-> 2 H+ + Glycerol-3-phosphate + Palmitate | cytosol | 3.1.1.5 | bin52.fa_assembly.RAST.CDS.164 | -
Phosphatidylglycerol synthase (n-C14:1) | Glycerol-3-phosphate + CDP-1,2-ditetradec-7-enoylglycerol <-> CMP + Phosphatidylglycerophosphate ditetradec-7-enoyl | cytosol | 2.7.8.5 | bin52.fa_assembly.RAST.CDS.408_mRNA and bin52.fa_assembly.RAST.CDS.408 | -
Lysophospholipase L2 (2-acylglycerophosphotidate, n-C14:0) | H2O + 2-tetradecanoyl-sn-glycerol 3-phosphate <-> 2 H+ + Glycerol-3-phosphate + Myristic acid | cytosol | 3.1.1.5 | bin52.fa_assembly.RAST.CDS.164 | -
Glycerophosphodiester phosphodiesterase (Glycerophosphoserine) | H2O + Glycerophosphoserine <-> L-Serine + H+ + Glycerol-3-phosphate | cytosol | 3.1.4.46 | bin52.fa_assembly.RAST.CDS.750 and bin52.fa_assembly.RAST.CDS.750_mRNA | -
Phosphatidylserine syntase (n-C18:0) | L-Serine + CDP-1,2-dioctadecanoylglycerol -> CMP + 2 H+ + phosphatidylserine dioctadecanoyl | cytosol | 2.7.8.8 | - | -
Phosphatidylserine decarboxylase (n-C18:0) | phosphatidylserine dioctadecanoyl + 2 H+ -> CO2 + phosphatidylethanolamine dioctadecanoyl | cytosol | 4.1.1.65 | - | -
Phosphatidylglycerol synthase (n-C14:0) | Glycerol-3-phosphate + CDP-1,2-ditetradecanoylglycerol <-> CMP + Phosphatidylglycerophosphate ditetradecanoyl | cytosol | 2.7.8.5 | bin52.fa_assembly.RAST.CDS.408_mRNA and bin52.fa_assembly.RAST.CDS.408 | -
Lysophospholipase L1 (2-acylglycerophosphotidate, n-C16:1) (periplasm) | H2O + 1-hexadec-9-enoyl-sn-glycerol 3-phosphate <-> 2 H+ + Glycerol-3-phosphate + hexadecenoate | cytosol | 3.1.1.5 | bin52.fa_assembly.RAST.CDS.164 | -
Lysophospholipase L1 (2-acylglycerophosphotidate, n-C14:0) (periplasm) | H2O + 1-tetradecanoyl-sn-glycerol 3-phosphate <-> H+ + Glycerol-3-phosphate + Myristic acid | cytosol | 3.1.1.5 | bin52.fa_assembly.RAST.CDS.164 | -
Phosphatidylglycerol synthase (n-C12:0) | Glycerol-3-phosphate + CDP-1,2-didodecanoylglycerol <-> CMP + Phosphatidylglycerophosphate didodecanoyl | cytosol | 2.7.8.5 | bin52.fa_assembly.RAST.CDS.408_mRNA and bin52.fa_assembly.RAST.CDS.408 | -
Phosphatidylglycerol synthase (n-C16:1) | Glycerol-3-phosphate + CDP-1,2-dihexadec-9-enoylglycerol <-> CMP + Phosphatidylglycerophosphate dihexadec-9-enoyl | cytosol | 2.7.8.5 | bin52.fa_assembly.RAST.CDS.408_mRNA and bin52.fa_assembly.RAST.CDS.408 | -
Lysophospholipase L2 (2-acylglycerophosphoethanolamine, n-C14:0) | H2O + 2-Acyl-sn-glycero-3-phosphoethanolamine tetradecanoyl <-> H+ + Glycerophosphoethanolamine + Myristic acid | cytosol | 3.1.1.5 | bin52.fa_assembly.RAST.CDS.164 | -
Lysophospholipase L2 (2-acylglycerophosphoethanolamine, n-C18:1) | H2O + 2-Acyl-sn-glycero-3-phosphoethanolamine octadec-11-enoyl <-> H+ + Glycerophosphoethanolamine + octadecenoate | cytosol | 3.1.1.5 | bin52.fa_assembly.RAST.CDS.164 | -
Lysophospholipase L2 (2-acylglycerophosphoethanolamine, n-C18:0) | H2O + 2-Acyl-sn-glycero-3-phosphoethanolamine (n-C18:0) <-> H+ + Glycerophosphoethanolamine + ocdca | cytosol | 3.1.1.5 | bin52.fa_assembly.RAST.CDS.164 | -
Lysophospholipase L1 (2-acylglycerophosphoethanolamine, n-C14:0) (periplasm) | H2O + 1-Acyl-sn-glycero-3-phosphoethanolamine tetradecanoyl <-> H+ + Glycerophosphoethanolamine + Myristic acid | cytosol | 3.1.1.5 | bin52.fa_assembly.RAST.CDS.164 | -
Lysophospholipase L1 (2-acylglycerophosphoethanolamine, n-C12:0) (periplasm) | H2O + 1-Acyl-sn-glycero-3-phosphoethanolamine dodecanoyl <-> H+ + Glycerophosphoethanolamine + ddca | cytosol | 3.1.1.5 | bin52.fa_assembly.RAST.CDS.164 | -
sn-Glycero-3-phosphoethanolamine glycerophosphohydrolase | H2O + Glycerophosphoethanolamine -> H+ + Glycerol-3-phosphate + Aminoethanol | cytosol | 3.1.4.2, 3.1.4.46 | bin52.fa_assembly.RAST.CDS.750 and bin52.fa_assembly.RAST.CDS.750_mRNA | -
Lysophospholipase L1 (2-acylglycerophosphoethanolamine, n-C16:0) (periplasm) | H2O + 1-Acyl-sn-glycero-3-phosphoethanolamine hexadecanoyl <-> H+ + Palmitate + Glycerophosphoethanolamine | cytosol | 3.1.1.5 | bin52.fa_assembly.RAST.CDS.164 | -
Lysophospholipase L1 (2-acylglycerophosphoglycerol, n-C16:0) (periplasm) | H2O + 1-Acyl-sn-glycero-3-phosphoglycerol hexadecanoyl <-> H+ + Palmitate + Glycerophosphoglycerol | cytosol | 3.1.1.5 | bin52.fa_assembly.RAST.CDS.164 | -
Lysophospholipase L2 (2-acylglycerophosphoglycerol, n-C16:0) | H2O + 2-Acyl-sn-glycero-3-phosphoglycerol hexadecanoyl <-> H+ + Palmitate + Glycerophosphoglycerol | cytosol | 3.1.1.5 | bin52.fa_assembly.RAST.CDS.164 | -
Glycerophosphodiester phosphodiesterase (Glycerophosphoglycerol) | H2O + Glycerophosphoglycerol -> H+ + Glycerol-3-phosphate + Glycerol | cytosol | 3.1.4.46 | bin52.fa_assembly.RAST.CDS.750 and bin52.fa_assembly.RAST.CDS.750_mRNA | -
Lysophospholipase L1 (2-acylglycerophosphoglycerol, n-C16:1) (periplasm) | H2O + 1-Acyl-sn-glycero-3-phosphoglycerol hexadec-9-enoyl <-> H+ + Glycerophosphoglycerol + hexadecenoate | cytosol | 3.1.1.5 | bin52.fa_assembly.RAST.CDS.164 | -
Lysophospholipase L2 (2-acylglycerophosphoglycerol, n-C12:0) | H2O + 2-Acyl-sn-glycero-3-phosphoglycerol dodecanoyl <-> H+ + ddca + Glycerophosphoglycerol | cytosol | 3.1.1.5 | bin52.fa_assembly.RAST.CDS.164 | -
Lysophospholipase L1 (2-acylglycerophosphoglycerol, n-C12:0) (periplasm) | H2O + 1-Acyl-sn-glycero-3-phosphoglycerol dodecanoyl <-> H+ + ddca + Glycerophosphoglycerol | cytosol | 3.1.1.5 | bin52.fa_assembly.RAST.CDS.164 | -
Lysophospholipase L1 (2-acylglycerophosphoglycerol, n-C18:0) (periplasm) | H2O + 1-Acyl-sn-glycero-3-phosphoglycerol octadecanoyl <-> H+ + ocdca + Glycerophosphoglycerol | cytosol | 3.1.1.5 | bin52.fa_assembly.RAST.CDS.164 | -
Lysophospholipase L2 (2-acylglycerophosphoglycerol, n-C18:0) | H2O + 2-Acyl-sn-glycero-3-phosphoglycerol octadecanoyl <-> H+ + ocdca + Glycerophosphoglycerol | cytosol | 3.1.1.5 | bin52.fa_assembly.RAST.CDS.164 | -
Phospholipase A1 (phosphatidate, n-C18:0) (periplasm) | H+ + ocdca + 2-octadecanoyl-sn-glycerol 3-phosphate -> H2O + 1,2-dioctadecanoyl-sn-glycerol 3-phosphate | cytosol | 3.1.1.32 | - | -
CDP-diacylglycerol synthetase (n-C18:0) | CTP + 1,2-dioctadecanoyl-sn-glycerol 3-phosphate -> PPi + H+ + CDP-1,2-dioctadecanoylglycerol | cytosol | 2.7.7.41 | bin52.fa_assembly.RAST.CDS.511 and bin52.fa_assembly.RAST.CDS.511_mRNA | -
Lysophospholipase L1 (2-acylglycerophosphoglycerol, n-C14:1) (periplasm) | H2O + 1-Acyl-sn-glycero-3-phosphoglycerol tetradec-7-enoyl <-> H+ + Glycerophosphoglycerol + tetradecenoate | cytosol | 3.1.1.5 | bin52.fa_assembly.RAST.CDS.164 | -
Lysophospholipase L2 (2-acylglycerophosphoglycerol, n-C14:0) | H2O + 2-Acyl-sn-glycero-3-phosphoglycerol tetradecanoyl <-> H+ + Glycerophosphoglycerol + Myristic acid | cytosol | 3.1.1.5 | bin52.fa_assembly.RAST.CDS.164 | -
Lysophospholipase L2 (2-acylglycerophosphoglycerol, n-C18:1) | H2O + 2-Acyl-sn-glycero-3-phosphoglycerol octadec-11-enoyl <-> H+ + Glycerophosphoglycerol + octadecenoate | cytosol | 3.1.1.5 | bin52.fa_assembly.RAST.CDS.164 | -
Lysophospholipase L1 (2-acylglycerophosphoglycerol, n-C14:0) (periplasm) | H2O + 1-Acyl-sn-glycero-3-phosphoglycerol tetradecanoyl <-> H+ + Glycerophosphoglycerol + Myristic acid | cytosol | 3.1.1.5 | bin52.fa_assembly.RAST.CDS.164 | -
Lysophospholipase L1 (2-acylglycerophosphoglycerol, n-C18:1) (periplasm) | H2O + 1-Acyl-sn-glycero-3-phosphoglycerol octadec-11-enoyl <-> H+ + Glycerophosphoglycerol + octadecenoate | cytosol | 3.1.1.5 | bin52.fa_assembly.RAST.CDS.164 | -
Lysophospholipase L2 (2-acylglycerophosphoglycerol, n-C16:1) | H2O + 2-Acyl-sn-glycero-3-phosphoglycerol hexadec-9-enoyl <-> H+ + Glycerophosphoglycerol + hexadecenoate | cytosol | 3.1.1.5 | bin52.fa_assembly.RAST.CDS.164 | -
Lysophospholipase L2 (2-acylglycerophosphoethanolamine, n-C16:1) | H2O + 2-Acyl-sn-glycero-3-phosphoethanolamine hexadec-9-enoyl <-> H+ + Glycerophosphoethanolamine + hexadecenoate | cytosol | 3.1.1.5 | bin52.fa_assembly.RAST.CDS.164 | -
Lysophospholipase L1 (2-acylglycerophosphoethanolamine, n-C14:1) (periplasm) | H2O + 1-Acyl-sn-glycero-3-phosphoethanolamine tetradec-7-enoyl <-> H+ + Glycerophosphoethanolamine + tetradecenoate | cytosol | 3.1.1.5 | bin52.fa_assembly.RAST.CDS.164 | -
1-tetradecanoyl-sn-glycerol 3-phosphate O-acyltransferase (n-C14:0) | H+ + Myristoyl-ACP + 1-tetradecanoyl-sn-glycerol 3-phosphate -> ACP + 1,2-ditetradecanoyl-sn-glycerol 3-phosphate | cytosol | 2.3.1.51 | bin52.fa_assembly.RAST.CDS.98 and bin52.fa_assembly.RAST.CDS.98_mRNA | -
CDP-diacylglycerol synthetase (n-C14:0) | CTP + 1,2-ditetradecanoyl-sn-glycerol 3-phosphate -> PPi + H+ + CDP-1,2-ditetradecanoylglycerol | cytosol | 2.7.7.41 | bin52.fa_assembly.RAST.CDS.511 and bin52.fa_assembly.RAST.CDS.511_mRNA | -
CDP-diacylglycerol synthetase (n-C14:1) | CTP + 1,2-ditetradec-7-enoyl-sn-glycerol 3-phosphate -> PPi + H+ + CDP-1,2-ditetradec-7-enoylglycerol | cytosol | 2.7.7.41 | bin52.fa_assembly.RAST.CDS.511 and bin52.fa_assembly.RAST.CDS.511_mRNA | -
sn-Glycero-3-phosphocholine glycerophosphohydrolase | H2O + Glycerophosphocholine -> H+ + Glycerol-3-phosphate + Choline | cytosol | 3.1.4.2, 3.1.4.46 | bin52.fa_assembly.RAST.CDS.750 and bin52.fa_assembly.RAST.CDS.750_mRNA | -
Lysophospholipase L1 (2-acylglycerophosphotidate, n-C14:1) (periplasm) | H2O + 1-tetradec-7-enoyl-sn-glycerol 3-phosphate -> 2 H+ + Glycerol-3-phosphate + tetradecenoate | cytosol | 3.1.1.5 | bin52.fa_assembly.RAST.CDS.164 | -
CDP-diacylglycerol synthetase (n-C12:0) | CTP + 1,2-didodecanoyl-sn-glycerol 3-phosphate -> PPi + H+ + CDP-1,2-didodecanoylglycerol | cytosol | 2.7.7.41 | bin52.fa_assembly.RAST.CDS.511 and bin52.fa_assembly.RAST.CDS.511_mRNA | -
CDP-diacylglycerol synthetase (n-C16:1) | CTP + 1,2-dihexadec-9-enoyl-sn-glycerol 3-phosphate -> PPi + H+ + CDP-1,2-dihexadec-9-enoylglycerol | cytosol | 2.7.7.41 | bin52.fa_assembly.RAST.CDS.511 and bin52.fa_assembly.RAST.CDS.511_mRNA | -
Lysophospholipase L2 (2-acylglycerophosphoglycerol, n-C14:1) | H2O + 2-Acyl-sn-glycero-3-phosphoglycerol tetradec-7-enoyl -> H+ + Glycerophosphoglycerol + tetradecenoate | cytosol | 3.1.1.5 | bin52.fa_assembly.RAST.CDS.164 | -
1-octadec-7-enoyl-sn-glycerol 3-phosphate O-acyltransferase (n-C18:1) | H+ + Octadecenoyl-ACP + 1-octadec-11-enoyl-sn-glycerol 3-phosphate -> ACP + 1,2-dioctadec-11-enoyl-sn-glycerol 3-phosphate | cytosol | 2.3.1.51 | bin52.fa_assembly.RAST.CDS.98 and bin52.fa_assembly.RAST.CDS.98_mRNA | -
CDP-diacylglycerol synthetase (n-C18:1) | CTP + 1,2-dioctadec-11-enoyl-sn-glycerol 3-phosphate -> PPi + H+ + CDP-1,2-dioctadec-11-enoylglycerol | cytosol | 2.7.7.41 | bin52.fa_assembly.RAST.CDS.511 and bin52.fa_assembly.RAST.CDS.511_mRNA | -
Lysophospholipase L2 (2-acylglycerophosphoethanolamine, n-C14:1) | H2O + 2-Acyl-sn-glycero-3-phosphoethanolamine tetradec-7-enoyl -> H+ + Glycerophosphoethanolamine + tetradecenoate | cytosol | 3.1.1.5 | bin52.fa_assembly.RAST.CDS.164 | -
CDP-diacylglycerol synthetase (n-C16:0) | CTP + 1,2-dihexadecanoyl-sn-glycerol 3-phosphate -> PPi + H+ + CDP-1,2-dihexadecanoylglycerol | cytosol | 2.7.7.41 | bin52.fa_assembly.RAST.CDS.511 and bin52.fa_assembly.RAST.CDS.511_mRNA | -
Lysophospholipase L1 (2-acylglycerophosphoethanolamine, n-C18:0) (periplasm) | H2O + H+ + L-2-Lysophosphatidylethanolamine -> Glycerophosphoethanolamine + ocdca | cytosol | 3.1.1.5 | bin52.fa_assembly.RAST.CDS.164 | -
Lysophospholipase L2 (2-acylglycerophosphotidate, n-C14:1) | H2O + 2-tetradec-7-enoyl-sn-glycerol 3-phosphate -> 2 H+ + Glycerol-3-phosphate + tetradecenoate | cytosol | 3.1.1.5 | bin52.fa_assembly.RAST.CDS.164 | -
aldose reductase (acetol) | NADH + H+ + Acetol <-> NAD + (R)-1,2-Propanediol | cytosol | - | bin52.fa_assembly.RAST.CDS.390_mRNA and bin52.fa_assembly.RAST.CDS.390 | -